Glycolysis / Gluconeogenesis in an organism or community that the file does not name
Subsystem of KG1 (YunliEricHsieh/IMIC), a genome-scale metabolic model of an organism or community that the file does not name. It holds 21 reactions and 29 genes.
The model file names no subsystems; reactions are grouped by the subsystem or pathway that their identifiers have in BiGG, VMH, KEGG or MetaCyc, so a group may be only a fragment of its pathway.

1. ATP:oxaloacetate carboxy-lyase (transphosphorylating;phosphoenolpyruvate-forming), EC 4.1.1.49
   ATP + Oxaloacetate → ADP + CO2 + Phosphoenolpyruvate  (cytosol)
   Genes: gene-HLX43_11400
   Rhea 18618, 18620; KEGG R00341; MetaNetX MNXR103099

2. ATP:pyruvate 2-O-phosphotransferase, EC 2.7.1.40
   ADP + Phosphoenolpyruvate + H+ → ATP + Pyruvate  (cytosol)
   Genes: gene-HLX43_03100
   Rhea 18160; KEGG R00200; MetaNetX MNXR103371

3. (S)-Lactate:NAD+ oxidoreductase, EC 1.1.1.27
   NAD + L-Lactate ⇌ NADH + Pyruvate + H+  (cytosol)
   Genes: gene-HLX43_13925 or gene-HLX43_07635
   Rhea 23447; KEGG R00703; MetaNetX MNXR101040

4. pyruvate:thiamin diphosphate acetaldehydetransferase (decarboxylating), EC 1.2.4.1, 2.2.1.6, 4.1.1.1
   Pyruvate + TPP + H+ → CO2 + 2-Hydroxyethyl-ThPP  (cytosol)
   Genes: (gene-HLX43_06990 and gene-HLX43_06985) or gene-HLX43_06135 or (gene-HLX43_04780 and gene-HLX43_04775)
   KEGG R00014; MetaNetX MNXR102428

5. 2-(alpha-Hydroxyethyl)thiamine diphosphate:lipoamide, EC 1.2.4.1
   Lipoamide + 2-Hydroxyethyl-ThPP → TPP + S-Acetyldihydrolipoamide  (cytosol)
   Genes: gene-HLX43_04780 and gene-HLX43_04775
   KEGG R03270; MetaNetX MNXR102429, MNXR108063

6. acetyl-CoA:enzyme N6-(dihydrolipoyl)lysine S-acetyltransferase, EC 2.3.1.12
   CoA + S-Acetyldihydrolipoamide → Acetyl-CoA + Dihydrolipoamide  (cytosol)
   Genes: gene-HLX43_04770
   KEGG R02569; MetaNetX MNXR102430, MNXR107584

7. 2-phospho-D-glycerate hydro-lyase (phosphoenolpyruvate-forming), EC 4.2.1.11
   2-Phospho-D-glycerate ⇌ H2O + Phosphoenolpyruvate  (cytosol)
   Genes: gene-HLX43_12245
   Rhea 10167; KEGG R00658; MetaNetX MNXR97932

8. D-glyceraldehyde-3-phosphate aldose-ketose-isomerase, EC 5.3.1.1
   Glyceraldehyde3-phosphate ⇌ Glycerone-phosphate  (cytosol)
   Genes: gene-HLX43_12235
   Rhea 18588; KEGG R01015; MetaNetX MNXR104918

9. 2-Phospho-D-glycerate 2,3-phosphomutase, EC 5.4.2.11, 5.4.2.1, 5.4.2.12
   2-Phospho-D-glycerate ⇌ 3-Phosphoglycerate  (cytosol)
   Genes: gene-HLX43_12240
   Rhea 15904; KEGG R01518; MetaNetX MNXR102547, MNXR133115

10. Ethanol:NAD+ oxidoreductase, EC 1.1.1.71, 1.1.1.1
   NAD + Ethanol ⇌ NADH + H+ + Acetaldehyde  (cytosol)
   Genes: gene-HLX43_12780 and gene-HLX43_07295 and gene-HLX43_05930 and gene-HLX43_11015 and gene-HLX43_15850 and gene-HLX43_10895 and gene-HLX43_13840
   Rhea 25293; KEGG R00754; MetaNetX MNXR95725

11. Acetaldehyde:NAD+ oxidoreductase, EC 1.2.1.5, 1.2.1.3
   H2O + NAD + Acetaldehyde → NADH + Acetate + 2 H+  (cytosol)
   Genes: gene-HLX43_05895 and gene-HLX43_00435
   Rhea 25295, 25297; KEGG R00710; MetaNetX MNXR95749

12. Acetate:CoA ligase (AMP-forming), EC 6.2.1.1
   ATP + CoA + Acetate → PPi + AMP + Acetyl-CoA + H+  (cytosol)
   Genes: gene-HLX43_05130
   Rhea 23179; KEGG R00235; MetaNetX MNXR95413

13. Acetaldehyde:NADP+ oxidoreductase, EC 1.2.1.5, 1.2.1.3, 1.2.1.4
   H2O + NADP + Acetaldehyde → NADPH + Acetate + 2 H+  (cytosol)
   Genes: gene-HLX43_07320
   Rhea 25299, 25301; KEGG R00711; MetaNetX MNXR95750

14. Salicin 6-phosphate glucohydrolase, EC 3.2.1.86
   H2O + Salicin-6P → beta-D-Glucose 6-phosphate + Saligenin  (cytosol)
   Genes: gene-HLX43_14275
   Rhea 33128, 33130; KEGG R05134; MetaNetX MNXR109345

15. beta-D-Glucose 6-phosphate ketol-isomerase, EC 5.3.1.9
   beta-D-Glucose 6-phosphate ⇌ D-fructose-6-phosphate  (cytosol)
   Genes: gene-HLX43_07345
   Rhea 11819; KEGG R03321; MetaNetX MNXR99910, MNXR138461

16. D-glucose-6-phosphate aldose-ketose-isomerase, EC 5.3.1.9
   D-glucose-6-phosphate ⇌ D-fructose-6-phosphate  (cytosol)
   Genes: gene-HLX43_07345
   KEGG R00771; MetaNetX MNXR138699

17. Arbutin 6-phosphate glucohydrolase, EC 3.2.1.86
   H2O + Arbutin-6P → Quinol + beta-D-Glucose 6-phosphate  (cytosol)
   Genes: gene-HLX43_14275
   Rhea 28511, 28513; KEGG R05133; MetaNetX MNXR109344

18. 3-Phospho-D-glyceroyl phosphate phosphohydrolase, EC 3.6.1.7
   H2O + 1,3-Bisphospho-D-glycerate → Phosphate + H+ + 3-Phosphoglycerate  (cytosol)
   Genes: gene-HLX43_14915
   KEGG R01515; MetaNetX MNXR141892, MNXR95410

19. 6-phospho-beta-glucosidase
   H2O + Salicin-6P → D-glucose-6-phosphate + Saligenin  (cytosol)
   Genes: gene-HLX43_14275
   MetaNetX MNXR95104

20. alpha-D-Glucose 1-phosphate 1,6-phosphomutase, EC 5.4.2.5, 5.4.2.2
   Glucose-1-phosphate ⇌ D-glucose-6-phosphate  (cytosol)
   Genes: gene-HLX43_03185
   Rhea 23539; KEGG R08639, R00959; MetaNetX MNXR102548, MNXR140129

21. D-glucose 1-epimerase, EC 5.1.3.3
   D-Glucose ⇌ beta-D-Glucose  (cytosol)
   Genes: gene-HLX43_13530
   KEGG R01602; MetaNetX MNXR107082, MNXR134274